One subsystem of EMBL GEMs Acidobacterium ailaaui PMMR2, a genome-scale metabolic model of Acidobacterium ailaaui PMMR2: 3 reactions and 2 genes.
The model file names no subsystems; reactions are grouped by the subsystem or pathway that their identifiers have in BiGG, VMH, KEGG or MetaCyc, so a group may be only a fragment of its pathway.

- D-Galactarate [extracellular space] + H+ [extracellular space] <=> D-Galactarate [cytosol] + H+ [cytosol]. D-galactarte transport via proton symport, reversible, encoded by WP_081823825.1.
- D-Glucarate [extracellular space] + H+ [extracellular space] <=> D-Glucarate [cytosol] + H+ [cytosol]. D-glucarate transport via proton symport, reversible, encoded by WP_081823825.1.
- 4-Aminobutanoate [cytosol] + L-Glutamate [extracellular space] <=> L-Glutamate [cytosol] + 4-Aminobutanoate [extracellular space]. 4-aminobutyrate/glutamate antiport, encoded by WP_026442489.1.

Genes: WP_081823825.1, WP_026442489.1

Subsystem: Putative Transporters